Organism: Escherichia coli DORA_B_14
Category: Metabolite Pathway / Metabolic
Propagated by homology from PW000910

## Description
The biosynthesis of purine nucleotides is a complex process that begins with a phosphoribosyl pyrophosphate. This compound interacts with water and L-glutamine through a amidophosphoribosyl transferase resulting in a pyrophosphate, L-glutamic acid and a 5-phosphoribosylamine. The latter compound proceeds to interact with a glycine through an ATP driven phosphoribosylamine-glycine ligase resulting in the addition of glycine to the compound. This reaction releases an ADP, a phosphate, a hydrogen ion and a N1-(5-phospho-β-D-ribosyl)glycinamide. The latter compound interacts with formic acid, through an ATP driven phosphoribosylglycinamide formyltransferase 2 resulting in a phosphate, an ADP, a hydrogen ion and a 5-phosphoribosyl-N-formylglycinamide. The latter compound interacts with L-glutamine, and water through an ATP-driven phosphoribosylformylglycinamide synthetase resulting in a release of a phosphate, an ADP, a hydrogen ion, a L-glutamic acid and a 2-(formamido)-N1-(5-phospho-D-ribosyl)acetamidine. The latter compound interacts with an ATP driven phosphoribosylformylglycinamide cyclo-ligase resulting in a release of ADP, a phosphate, a hydrogen ion and a 5-aminoimidazole ribonucleotide. The latter compound interacts with a hydrogen carbonate through an ATP driven N5-carboxyaminoimidazole ribonucleotide synthetase resulting in a release of a phosphate, an ADP, a hydrogen ion and a N5-carboxyaminoimidazole ribonucleotide.The latter compound then interacts with a N5-carboxyaminoimidazole ribonucleotide mutase resulting in a 5-amino-1-(5-phospho-D-ribosyl)imidazole-4-carboxylate. This compound interacts with an L-aspartic acid through an ATP driven phosphoribosylaminoimidazole-succinocarboxamide synthase resulting in a phosphate, an ADP, a hydrogen ion and a SAICAR. SAICAR interacts with an adenylosuccinate lyase resulting in a fumaric acid and an AICAR. AICAR interacts with a formyltetrahydrofolate through a AICAR transformylase / IMP cyclohydrolase resulting in a release of a tetrahydropterol mono-l-glutamate and a FAICAR. The latter compound, FAICAR, interacts in a reversible reaction through a AICAR transformylase / IMP cyclohydrolase resulting in a release of water and Inosinic acid. Inosinic acid can be metabolized to produce dGTP and dATP three different methods each. dGTP: Inosinic acid, water and NAD are processed by IMP dehydrogenase resulting in a release of NADH, a hydrogen ion and Xanthylic acid. Xanthylic acid interacts with L-glutamine, and water through an ATP driven GMP synthetase resulting in pyrophosphate, AMP, L-glutamic acid, a hydrogen ion and Guanosine monophosphate. The latter compound is the phosphorylated by reacting with an ATP driven guanylate kinase resulting in a release of ADP and a Gaunosine diphosphate. Guanosine diphosphate can be metabolized in three different ways: 1.-Guanosine diphosphate is phosphorylated by an ATP-driven nucleoside diphosphate kinase resulting in an ADP and a Guanosine triphosphate. This compound interacts with a reduced flavodoxin protein through a ribonucleoside-triphosphate reductase resulting in a oxidized flavodoxin a water moleculer and a dGTP 2.-Guanosine diphosphate interacts with a reduced NrdH glutaredoxin-like proteins through a ribonucleoside-diphosphate reductase 2 resulting in the release of an oxidized NrdH glutaredoxin-like protein, a water molecule and a dGDP. The dGDP is then phosphorylated by interacting with an ATP-driven nucleoside diphosphate kinase resulting in an ADP and dGTP. 3.-Guanosine diphosphate interacts with a reduced thioredoxin ribonucleoside diphosphate reductase 1 resulting in a release of a water molecule, an oxidized thioredoxin and a dGDP. The dGDP is then phosphorylated by interacting with an ATP-driven nucleoside diphosphate kinase resulting in an ADP and dGTP. dATP: Inosinic acid interacts with L-aspartic acid through an GTP driven adenylosuccinate synthase results in the release of GDP, a hydrogen ion, a phosphate and N(6)-(1,2-dicarboxyethyl)AMP. The latter compound is then cleaved by a adenylosuccinate lyase resulting in a fumaric acid and an Adenosine monophosphate. This compound is then phosphorylated by an adenylate kinase resulting in the release of ATP and an adenosine diphosphate. Adenosine diphosphate can be metabolized in three different ways: 1.-Adenosine diphosphate is involved in a reversible reaction by interacting with a hydrogen ion and a phosphate through a ATP synthase / thiamin triphosphate synthase resulting in a hydrogen ion, a water molecule and an Adenosine triphosphate. The adenosine triphosphate interacts with a reduced flavodoxin through a ribonucleoside-triphosphate reductase resulting in an oxidized flavodoxin, a water molecule and a dATP 2.- Adenosine diphosphate interacts with an reduced thioredoxin through a ribonucleoside diphosphate reductase 1 resulting in a release of a water molecule, a oxidized thioredoxin and a dADP. The dADP is then phosphorylated by a nucleoside diphosphate kinase resulting in the release of ADP and a dATP 3.- Adenosine diphosphate interacts with an reduced NrdH glutaredoxin-like protein through a ribonucleoside diphosphate reductase 2 resulting in a release of a water molecule, a oxidized glutaredoxin-like protein and a dADP. The dADP is then phosphorylated by a nucleoside diphosphate kinase resulting in the release of ADP and a dATP

## References
PMID 6277938, PMID 3040734, PMID 7037784, PMID 2687276, PMID 2182115

Pathway: Purine Nucleotides De Novo Biosynthesis (SMP0436264, PW451552)